One subsystem of ModelinRefCondition_mercppyr_c (bgoli/cbmpy-dev), a genome-scale metabolic model of an organism or community that the file does not name: 34 reactions.
The model file names no subsystems; reactions are grouped by the subsystem or pathway that their identifiers have in BiGG, VMH, KEGG or MetaCyc, so a group may be only a fragment of its pathway.

1. L-hydroxyproline reductase (NADP), EC 1.5.1.12, 1.5.1.2
   2 H+ + NADPH + L-1-Pyrroline-3-hydroxy-5-carboxylate <=> NADP+ + trans-4-Hydroxy-L-proline  (cytosol)

2. L-hydroxyproline reductase (NAD), EC 1.5.1.12, 1.5.1.2
   2 H+ + NADH + L-1-Pyrroline-3-hydroxy-5-carboxylate <=> NAD+ + trans-4-Hydroxy-L-proline  (cytosol)

3. L-Proline,2-oxoglutarate:oxygen oxidoreductase (4-hydroxylating) (ER), EC 1.14.11, 1.14.11.2
   O2 + L-Proline + 2-Oxoglutarate <=> Succinate + CO2 + trans-4-Hydroxy-L-proline  (cytosol)

4. Carbamate kinase
   ATP + CO2 + Ammonium => ADP + 2 H+ + Carbamoyl phosphate  (cytosol)

5. ornithine carbamoyltransferase, EC 2.1.3.3
   Carbamoyl phosphate + Ornithine <=> H+ + Phosphate + L-Citrulline  (cytosol)

6. argininosuccinate synthase, EC 6.3.4.5
   ATP + L-Aspartate + L-Citrulline => H+ + Diphosphate + AMP + N(omega)-(L-Arginino)succinate  (cytosol)

7. argininosuccinate lyase, EC 4.3.2.1
   N(omega)-(L-Arginino)succinate <=> Fumarate + L-Arginine  (cytosol)

8. arginine decarboxylase, EC 4.1.1.19
   H+ + L-Arginine => CO2 + Agmatine  (cytosol)

9. agmatinase, EC 3.5.3.11
   H2O + Agmatine => Putrescine + Urea  (cytosol)

10. spermidine synthase, EC 2.5.1.16
   Putrescine + S-Adenosylmethioninamine => H+ + 5-Methylthioadenosine + Spermidine  (cytosol)

11. 5'-methylthioadenosine phosphorylase, EC 2.4.2.28
   Phosphate + 5-Methylthioadenosine => Adenine + 5-Methylthio-5-deoxy-D-ribose 1-phosphate  (cytosol)

12. 5-methylthioribose-1-phosphate isomerase, EC 5.3.1.23
   5-Methylthio-5-deoxy-D-ribose 1-phosphate => 5-Methylthio-5-deoxy-D-ribulose 1-phosphate  (cytosol)

13. amidase, EC 3.5.1.4
   H2O + 4-Guanidinobutanamide => Ammonium + 4-Guanidinobutanoate  (cytosol)

14. 4 Guanidinobutanoate, EC 1.2.1.54
   4-Guanidinobutanal + NAD+ + H2O <=> 4-Guanidinobutanoate + NADH + H+  (cytosol)

15. 4-Guanidinobutanoate amidinohydrolase, EC 3.5.3.7
   4-Guanidinobutanoate + H2O => 4-Aminobutanoate + Urea  (cytosol)

16. 4-aminobutyrate transaminase, EC 2.6.1.19
   4-Aminobutanoate + 2-Oxoglutarate => L-Glutamate + Succinic semialdehyde  (cytosol)

17. N-acetylglutamate synthase, EC 2.3.1.1
   Acetyl-CoA + L-Glutamate => H+ + N-Acetyl-L-glutamate + CoA  (cytosol)

18. acetylglutamate kinase, EC 2.7.2.8
   ATP + N-Acetyl-L-glutamate => ADP + N-Acetyl-L-glutamyl 5-phosphate  (cytosol)

19. N-acetyl-g-glutamyl-phosphate reductase, EC 1.2.1.38
   NADP+ + Phosphate + N-Acetyl-L-glutamate 5-semialdehyde <=> H+ + NADPH + N-Acetyl-L-glutamyl 5-phosphate  (cytosol)

20. acetylornithine transaminase, EC 2.6.1.11
   N2-Acetyl-L-ornithine + 2-Oxoglutarate <=> L-Glutamate + N-Acetyl-L-glutamate 5-semialdehyde  (cytosol)

21. glutamate 5-kinase, EC 2.7.2.11
   ATP + L-Glutamate => ADP + L-Glutamate 5-phosphate  (cytosol)

22. glutamate-5-semialdehyde dehydrogenase, EC 1.2.1.41
   H+ + NADPH + L-Glutamate 5-phosphate => NADP+ + Phosphate + L-Glutamate 5-semialdehyde  (cytosol)

23. L-glutamate 5-semialdehyde dehydratase (spontaneous)
   L-Glutamate 5-semialdehyde => H+ + H2O + 1-Pyrroline-5-carboxylate  (cytosol)

24. pyrroline-5-carboxylate reductase(nadph), EC 1.5.1.2
   2 H+ + NADPH + 1-Pyrroline-5-carboxylate => NADP+ + L-Proline  (cytosol)

25. Proline dehydrogenase, EC 1.5.-.-, 1.5.99.8
   FAD [cytosol] + L-Proline [cytosol] => H+ [cytosol] + FADH2 [extracellular space] + 1-Pyrroline-5-carboxylate [cytosol]

26. 1-pyrroline-5-carboxylate dehydrogenase, EC 1.2.1.88, 1.5.1.12
   NAD+ + 2 H2O + 1-Pyrroline-5-carboxylate => H+ + NADH + L-Glutamate  (cytosol)

27. pyrroline-5-carboxylate reductase(nadh), EC 1.5.1.2, 1.5.99.8
   2 H+ + NADH + 1-Pyrroline-5-carboxylate => NAD+ + L-Proline  (cytosol)

28. N4-Acetylaminobutanal_NAD+ oxidoreductase, EC 1.2.1.3
   NAD+ + H2O + N4-Acetylaminobutanal => 2 H+ + NADH + 4-Acetamidobutanoate  (cytosol)

29. ornithine transaminase, EC 2.6.1.13
   2-Oxoglutarate + Ornithine => L-Glutamate + L-Glutamate 5-semialdehyde  (cytosol)

30. Aminobutyraldehyde dehydrogenase, EC 1.2.1.-, 1.2.1.19, 1.2.1.3
   NAD+ + H2O + 4-Aminobutanal => 2 H+ + NADH + 4-Aminobutanoate  (cytosol)

31. adenosylmethionine decarboxylase, EC 4.1.1.50
   H+ + S-Adenosyl-L-methionine => CO2 + S-Adenosylmethioninamine  (cytosol)

32. carbamoyl-phosphate synthase (glutamine-hydrolysing), EC 6.3.5.5
   2 ATP + H2O + Bicarbonate + L-Glutamine => 2 ADP + 2 H+ + Phosphate + L-Glutamate + Carbamoyl phosphate  (cytosol)

33. L-1-pyrroline-3-hydroxy-5-carboxylate dehydrogenase, EC 1.2.1.88, 1.5.1, 1.5.1.12
   NAD+ + 2 H2O + L-1-Pyrroline-3-hydroxy-5-carboxylate => H+ + NADH + L-erythro-4-Hydroxyglutamate  (cytosol)

34. L-erythro-4-Hydroxyglutamate_2-oxoglutarate aminotransferase, EC 2.6.1.23
   2-Oxoglutarate + L-erythro-4-Hydroxyglutamate => L-Glutamate + 4-Hydroxy-2-oxoglutarate  (cytosol)

Subsystem: Arginine and proline metabolism